Vitamin B12 metabolism in Aerococcus viridans ATCC 11563
Subsystem of AGORA 1.03 Aerococcus viridans ATCC 11563, a genome-scale metabolic model of Aerococcus viridans ATCC 11563. It holds 7 reactions and 1 gene.

reaction | equation | compartment | EC | gene rule | PMID
CBIAT: Cobinamide adenyltransferase | ATP + Cobinamide + H+ <=> Adenosyl cobinamide + triphosphate(5-) | cytosol | 2.5.1.17 | unknown gene | -
ADOCBIK: Adenosyl cobinamide kinase | Adenosyl cobinamide + ATP => Adenosyl cobinamide phosphate + ADP + H+ | cytosol | 2.7.1.156 | unknown gene | -
ACBIPGT: Adenosyl cobinamide phosphate guanyltransferase | Adenosyl cobinamide phosphate + GTP + H+ => Adenosine-GDP-cobinamide + Diphosphate | cytosol | 2.7.7.62 | unknown gene | -
ADOCBLS: Adenosylcobalamin 5-phosphate synthase | Adenosine-GDP-cobinamide + N1-(alpha-D-ribosyl)-5,6-dimethylbenzimidazole => Adenosylcobalamin + GMP + H+ | cytosol | 2.7.8.26 | unknown gene | -
CPC8MM: precorrin-8X methylmutase | cobalt-precorrin 8 <=> Cobyrinate | cytosol | 5.4.99.60 | g.2789.peg.341 | -
PC8XM: precorrin-8X methylmutase | H+ + Precorrin 8 => Hydrogenobyrinate | cytosol | 5.4.99.61 | g.2789.peg.341 | -
RZ5PP: alpha-ribazole 5-phosphate phosphatase | N1-(5-Phospho-alpha-D-ribosyl)-5,6-dimethylbenzimidazole + H2O => phosphate + N1-(alpha-D-ribosyl)-5,6-dimethylbenzimidazole | cytosol | 3.1.3.73 | unknown gene | -